Fatty acid elongation in Cloacibacillus porcorum (metagenomic species pangenome msp_0279)
Subsystem of Gut microbiome atlas model msp_0279, a genome-scale metabolic model of Cloacibacillus porcorum (metagenomic species pangenome msp_0279). It holds 7 reactions.
The model file names no subsystems; reactions are grouped by the subsystem or pathway that their identifiers have in BiGG, VMH, KEGG or MetaCyc, so a group may be only a fragment of its pathway.

1. Acetyl-CoA:acetyl-CoA C-acetyltransferase, EC 2.3.1.9, 2.3.1.16
   CoA + 3-Oxohexanoyl-CoA => Acetyl-CoA + Butyryl-CoA  (cytosol)

2. (S)-3-Hydroxydodecanoyl-CoA hydro-lyase, EC 4.2.1.17, 4.2.1.74
   (S)-3-Hydroxydodecanoyl-CoA <=> H2O + (2E)-Dodecenoyl-CoA  (cytosol)

3. (S)-3-Hydroxyhexadecanoyl-CoA hydro-lyase, EC 4.2.1.17, 4.2.1.74
   (S)-3-Hydroxyhexadecanoyl-CoA <=> H2O + (2E)-Hexadecenoyl-CoA  (cytosol)

4. (S)-3-Hydroxytetradecanoyl-CoA hydro-lyase, EC 4.2.1.17, 4.2.1.74
   (S)-3-Hydroxytetradecanoyl-CoA <=> H2O + (2E)-Tetradecenoyl-CoA  (cytosol)

5. (S)-Hydroxydecanoyl-CoA hydro-lyase, EC 4.2.1.17, 4.2.1.74
   (S)-Hydroxydecanoyl-CoA <=> H2O + (2E)-Decenoyl-CoA  (cytosol)

6. (S)-Hydroxyoctanoyl-CoA hydro-lyase, EC 4.2.1.17, 4.2.1.74
   (S)-Hydroxyoctanoyl-CoA <=> H2O + (2E)-Octenoyl-CoA  (cytosol)

7. (S)-Hydroxyhexanoyl-CoA hydro-lyase, EC 4.2.1.17, 4.2.1.74
   (S)-Hydroxyhexanoyl-CoA <=> H2O + (2E)-Hexenoyl-CoA  (cytosol)